Path2Models BMID000000142707: Naphthalene degradation
Organism: Clostridium thermocellum (strain DSM 1313 / LMG 6656 / LQ8)
2 reactions and 1 gene.
The model assigns no subsystems; reactions are grouped by the KEGG pathway of their KEGG reaction, so a group may be only a fragment of its pathway. Arrows are two-way because the pipeline did not curate directions.

reaction | equation | compartment | EC | gene rule | PMID
1-hydroxymethylnaphthalene:NAD+ oxidoreductase | H(+) + NADH(2-) + 1-naphthaldehyde <-> (1-naphthyl)methanol + NAD(+) | intracellular | 1.1.1.1 | Clo1313_1798 | -
(2-naphthyl)methanol:NAD+ oxidoreductase | H(+) + NADH(2-) + 2-naphthaldehyde <-> (2-naphthyl)methanol + NAD(+) | intracellular | 1.1.1.1, 1.1.1.90 | Clo1313_1798 | -